Lactobacillus kimchicus JCM 15530 (Tjmoutinho/Lactobacillus): Glycine, serine and threonine metabolism
Organism: Secundilactobacillus kimchicus JCM 15530
20 reactions and 27 genes.
The model file names no subsystems; reactions are grouped by the subsystem or pathway that their identifiers have in BiGG, VMH, KEGG or MetaCyc, so a group may be only a fragment of its pathway.

1. ATP:L-aspartate 4-phosphotransferase, EC 2.7.2.4
   ATP + L-Aspartate ⇌ ADP + 4-Phospho-L-aspartate  (cytosol)
   Genes: (1302272_._5_._peg_._2049 or 1302272_._5_._peg_._965) or 1302272_._5_._peg_._2554

2. L-Aspartate-4-semialdehyde:NADP+ oxidoreductase (phosphorylating), EC 1.2.1.11
   NADPH + H+ + 4-Phospho-L-aspartate → NADP + Phosphate + L-Aspartate4-semialdehyde  (cytosol)
   Genes: 1302272_._5_._peg_._972 or 1302272_._5_._peg_._972

3. L-Homoserine:NAD+ oxidoreductase, EC 1.1.1.3
   NAD + L-Homoserine ⇌ NADH + H+ + L-Aspartate4-semialdehyde  (cytosol)
   Genes: 1302272_._5_._peg_._1690 or 1302272_._5_._peg_._1690

4. L-Homoserine:NADP+ oxidoreductase, EC 1.1.1.3
   NADP + L-Homoserine ⇌ NADPH + H+ + L-Aspartate4-semialdehyde  (cytosol)
   Genes: 1302272_._5_._peg_._1690 or 1302272_._5_._peg_._1690

5. ATP:(R)-glycerate 3-phosphotransferase, EC 2.7.1.31
   ATP + Glycerate ⇌ ADP + H+ + 3-Phosphoglycerate  (cytosol)
   Genes: 1302272_._5_._peg_._2306

6. 3-Phospho-D-glycerate:NAD+ 2-oxidoreductase, EC 1.1.1.95
   NAD + 3-Phosphoglycerate ⇌ NADH + H+ + 3-Phosphonooxypyruvate  (cytosol)
   Genes: 1302272_._5_._peg_._1420 or 1302272_._5_._peg_._2409 or 1302272_._5_._peg_._2431 or 1302272_._5_._peg_._998

7. 3-Phosphoserine:2-oxoglutarate aminotransferase, EC 2.6.1.52
   2-Oxoglutarate + phosphoserine ⇌ L-Glutamate + 3-Phosphonooxypyruvate  (cytosol)
   Genes: 1302272_._5_._peg_._2432

8. D-Glycerate:NADP+ 2-oxidoreductase, EC 1.1.1.79, 1.1.1.81
   NADP + Glycerate ⇌ NADPH + H+ + Hydroxypyruvate  (cytosol)
   Genes: 1302272_._5_._peg_._735 or 1302272_._5_._peg_._735

9. D-Glycerate:NAD+ 2-oxidoreductase, EC 1.1.1.26, 1.1.1.29, 1.1.1.81
   NAD + Glycerate ⇌ NADH + H+ + Hydroxypyruvate  (cytosol)
   Genes: 1302272_._5_._peg_._735 or 1302272_._5_._peg_._735 or 1302272_._5_._peg_._735

10. ATP:L-homoserine O-phosphotransferase, EC 2.7.1.39
   ATP + L-Homoserine ⇌ ADP + H+ + O-Phospho-L-homoserine  (cytosol)
   Genes: 1302272_._5_._peg_._1755

11. O-phospho-L-homoserine phosphate-lyase (adding water;L-threonine-forming), EC 4.2.3.1, 4.2.99.2
   H2O + O-Phospho-L-homoserine → Phosphate + L-Threonine  (cytosol)
   Genes: 1302272_._5_._peg_._2246

12. L-threonine ammonia-lyase (2-oxobutanoate-forming), EC 4.3.1.19
   L-Threonine → NH3 + 2-Oxobutyrate  (cytosol)
   Genes: 1302272_._5_._peg_._889

13. L-Arginine:glycine amidinotransferase, EC 2.1.4.1
   Glycine + L-Arginine ⇌ Ornithine + Glycocyamine  (cytosol)
   Genes: 1302272_._5_._peg_._2606

14. rxn12191, EC 1.1.1.-, 1.1.1.1
   NADP + Choline ⇌ NADPH + H+ + Betaine aldehyde  (cytosol)
   Genes: 1302272_._5_._peg_._151 or 1302272_._5_._peg_._1571 or 1302272_._5_._peg_._2099 or 1302272_._5_._peg_._715 or 1302272_._5_._peg_._817

15. choline dehydrogenase, EC 1.1.1.1
   NAD + Choline ⇌ NADH + H+ + Betaine aldehyde  (cytosol)
   Genes: 1302272_._5_._peg_._151 or 1302272_._5_._peg_._1571 or 1302272_._5_._peg_._2099 or 1302272_._5_._peg_._715 or 1302272_._5_._peg_._817

16. L-cystathionine cysteine-lyase (deaminating; 2-oxobutanoate-forming), EC 4.4.1.1
   H2O + Cystathionine → NH3 + L-Cysteine + 2-Oxobutyrate  (cytosol)
   Genes: 1302272_._5_._peg_._542

17. L-serine hydro-lyase (adding hydrogen sulfide, L-cysteine-forming), EC 4.2.1.22
   L-Serine + H+ + H2S ⇌ H2O + L-Cysteine  (cytosol)
   Genes: 1302272_._5_._peg_._541

18. 5,10-Methylenetetrahydrofolate:glycine hydroxymethyltransferase, EC 2.1.2.1
   H2O + Glycine + 5-10-Methylenetetrahydrofolate ⇌ L-Serine + Tetrahydrofolate  (cytosol)
   Genes: 1302272_._5_._peg_._1999

19. L-serine hydro-lyase [adding 1-C-(indol-3-yl)glycerol 3-phosphate; L-tryptophan and glyceraldehyde-3-phosphate-forming], EC 4.2.1.20
   L-Serine + Indoleglycerol phosphate → H2O + L-Tryptophan + Glyceraldehyde3-phosphate  (cytosol)
   Genes: 1302272_._5_._peg_._852 and 1302272_._5_._peg_._853

20. S-aminomethyldihydrolipoylprotein:(6S)-tetrahydrofolate aminomethyltransferase (ammonia-forming), EC 2.1.2.10
   Tetrahydrofolate + S-Aminomethyldihydrolipoylprotein → NH3 + 5-10-Methylenetetrahydrofolate + Dihydrolipolprotein  (cytosol)
   Genes: 1302272_._5_._peg_._17

Genes: 1302272_._5_._peg_._2049, 1302272_._5_._peg_._965, 1302272_._5_._peg_._2554, 1302272_._5_._peg_._2306, 1302272_._5_._peg_._1999, 1302272_._5_._peg_._1690, 1302272_._5_._peg_._972, 1302272_._5_._peg_._889, 1302272_._5_._peg_._735, 1302272_._5_._peg_._1755, 1302272_._5_._peg_._2606, 1302272_._5_._peg_._151, 1302272_._5_._peg_._1571, 1302272_._5_._peg_._2099, 1302272_._5_._peg_._715, 1302272_._5_._peg_._817, 1302272_._5_._peg_._2246, 1302272_._5_._peg_._541, 1302272_._5_._peg_._1420, 1302272_._5_._peg_._2409, 1302272_._5_._peg_._2431, 1302272_._5_._peg_._998, 1302272_._5_._peg_._17, 1302272_._5_._peg_._542, 1302272_._5_._peg_._852, 1302272_._5_._peg_._853, 1302272_._5_._peg_._2432